Tryptophan metabolism in Enterobacteriaceae bacterium (strain FGI 57)
Subsystem of Path2Models BMID000000142321, a genome-scale metabolic model of Enterobacteriaceae bacterium (strain FGI 57). It holds 7 reactions and 10 genes.
The model assigns no subsystems; reactions are grouped by the KEGG pathway of their KEGG reaction, so a group may be only a fragment of its pathway. Arrows are two-way because the pipeline did not curate directions.

- H2O + crotonoyl-CoA(4-) ⇌ (S)-3-hydroxybutanoyl-CoA(4-) in the intracellular. (S)-3-Hydroxybutanoyl-CoA hydro-lyase (EC 4.2.1.-, 4.2.1.116, 4.2.1.17, 4.2.1.55), encoded by D782_1326 or D782_2327 or D782_4309. KEGG R03026.
- H(+) + NADH(2-) + acetoacetyl-CoA(4-) ⇌ (S)-3-hydroxybutanoyl-CoA(4-) + NAD(+) in the intracellular. (S)-3-Hydroxybutanoyl-CoA:NAD+ oxidoreductase (EC 1.1.1.157, 1.1.1.211, 1.1.1.35), encoded by D782_1326 or D782_4309 or D782_2325. KEGG R01975.
- CoA + 2-oxoadipate(2-) + NAD(+) ⇌ NADH(2-) + CO(2) + glutaryl-CoA(5-) in the intracellular. 2-oxoadipate dehydrogenase complex (EC 1.2.1.52, 1.2.4.2, 1.8.1.4, 2.3.1.61), encoded by D782_3131. KEGG R01933.
- H(+) + 3-(indol-3-yl)pyruvate ⇌ CO(2) + indole-3-acetaldehyde in the intracellular. 3-(indol-3-yl)pyruvate carboxy-lyase [(2-indol-3-yl)acetaldehyde-forming] (EC 4.1.1.43, 4.1.1.74), encoded by D782_1263. KEGG R01974.
- CoA + acetoacetyl-CoA(4-) ⇌ 2 acetyl-CoA(4-) in the intracellular. Acetyl-CoA:acetyl-CoA C-acetyltransferase (EC 2.3.1.16, 2.3.1.9), encoded by D782_0858. KEGG R00238.
- 2 H(+) + 2 hydrogen peroxide + 2 superoxide + Cinnavalininate ⇌ 2 3-hydroxyanthranilate + 4 dioxygen in the intracellular. R02670 (EC 1.11.1.21, 1.11.1.6), encoded by D782_2539 or D782_4416. KEGG R02670.
- H2O + indole-3-acetamide ⇌ NH4(+) + indole-3-acetate in the intracellular. Indole-3-acetamide amidohydrolase (EC 3.5.1.4), encoded by D782_1302. KEGG R03096.